Ubiquinone Biosynthesis in Shewanella sp.
Subsystem of Shewanella_sp._MR-4_SEED_model (yw595/SEED), a genome-scale metabolic model of Shewanella sp.. It holds 8 reactions and 9 genes.

reaction | equation | compartment | EC | gene rule | PMID
rxn00966: chorismate pyruvate-lyase (4-hydroxybenzoate-forming) | Chorismate -> Pyruvate + 4-Hydroxybenzoate | cytosol | 4.1.3.40 | peg.131 | -
rxn03893: Hydroxybenzoate octaprenyltransferase | 4-Hydroxybenzoate + Farnesylfarnesylgeraniol -> PPi + 3-Octaprenyl-4-hydroxybenzoate | cytosol | 2.5.1.- | peg.493 | -
rxn03393: Octaprenyl-hydroxybenzoate decarboxylase | H+ + 3-Octaprenyl-4-hydroxybenzoate -> CO2 + 2-Octaprenylphenol | cytosol | 4.1.1.- | (peg.3271) or (peg.526) | -
rxn03394 | NADPH + O2 + H+ + 2-Octaprenylphenol -> H2O + NADP + 2-Octaprenyl-6-hydroxyphenol | cytosol | 1.14.13.- | peg.3691 | -
rxn03395: 2-octaprenyl-6-hydroxyphenol methylase | S-Adenosyl-L-methionine + 2-Octaprenyl-6-hydroxyphenol <-> S-Adenosyl-homocysteine + H+ + 2-Octaprenyl-6-methoxyphenol | cytosol | 2.1.1.64 | peg.2003 | -
rxn12224: 2-octaprenyl-6-methoxyphenol hydroxylase | O2 + 2-Octaprenyl-6-methoxyphenol -> H2O + 2-Octaprenyl-6-methoxy-1,4-benzoquinone | cytosol | - | peg.3464 | -
rxn03397 | S-Adenosyl-L-methionine + 2-Octaprenyl-6-methoxy-1,4-benzoquinone -> S-Adenosyl-homocysteine + H+ + 2-Octaprenyl-3-methyl-6-methoxy-1,4-benzoquinone | cytosol | 2.1.1.- | peg.3689 | -
rxn04139: 2-Octaprenyl-3-methyl-6-methoxy-1,4-benzoquinone ,NADPH2:oxygen | NADPH + O2 + 2-Octaprenyl-3-methyl-6-methoxy-1,4-benzoquinone -> H2O + NADP + 2-Octaprenyl-3-methyl-5-hydroxy-6-methoxy-1,4-benzoquinone | cytosol | 1.14.13.- | peg.3463 | -

Genes: peg.131, peg.3463, peg.3271, peg.526, peg.2003, peg.3691, peg.3464, peg.3689, peg.493